One subsystem of 566551.12 (emmamglass/ProbioticsAndWomensHealth), a genome-scale metabolic model of Cedecea davisae DSM 4568: 5 reactions and 4 genes.
The model file names no subsystems; reactions are grouped by the subsystem or pathway that their identifiers have in BiGG, VMH, KEGG or MetaCyc, so a group may be only a fragment of its pathway.
Identifiers like cnt:JT31_11495 are KEGG genes, often of other species, which seem to stand in for this genome's matching genes.

- 2-Chloro-5-methyl-cis-dienelactone + H2O <=> 2-Chloro-5-methylmaleylacetate + H+ in the cytosol. Dienelactone Hydrolase (EC 3.1.1.45), encoded by cnt:JT31_11495 or cap:CLDAP_13410.
- 3-Chloro-2-methylmaleylacetate + H+ => 3-Chloro-2-methyldienelactone + H2O in the cytosol. Dienelactone Hydrolase (EC 3.1.1.45), encoded by cnt:JT31_11495 or cap:CLDAP_13410.
- 4-Methylmuconolactone => H+ + 3-Methyl-cis,cis-muconate in the cytosol. 4-Methylmuconolactone lyase (decyclizing) (EC 5.5.1.1, 5.5.1.7), encoded by pmad:BAY61_08090.
- 3-Methyl-cis,cis-muconate + H+ <=> 3-Methylmuconolactone in the cytosol. muconate cycloisomerase (EC 5.5.1.1), encoded by pmad:BAY61_08090.
- E-Phenylitaconyl-CoA + H2O <=> (Hydroxymethylphenyl)succinyl-CoA in the cytosol. R05599 (EC 4.2.1.-), encoded by tbh:Tbon_00390.

Genes: cnt:JT31_11495, cap:CLDAP_13410, pmad:BAY61_08090, tbh:Tbon_00390

Subsystem: Toluene degradation